# Secondary bile acid biosynthesis - Helicobacter pylori UM037
KEGG pathway hpyi00121
Organism: Helicobacter pylori UM037 (Prokaryotes > Bacteria > Campylobacterota > Helicobacter)
The steps and any description are KEGG's general ones. This genome's genes are matched to them by orthology.
Class: Metabolism > Lipid metabolism

Genes:
* K750_03740: 7-alpha-hydroxysteroid dehydrogenase [K00076; EC 1.1.1.159]
